A KEGG organism pathway
Organism: Prochlorococcus marinus MIT 9515 (Prokaryotes > Bacteria > Cyanobacteriota > Prochlorococcus)
Projected from a reference pathway through KEGG orthologs, so not all of it need apply to this organism.

## Reactions
Chloroacetaldehyde => Chloroacetic acid. Chloroacetaldehyde + NAD+ + H2O <=> Chloroacetic acid + NADH + H+ (R05286, EC 1.2.1.3). Catalysed by aldehyde dehydrogenase (NAD+): P9515_03631.
trans-3-Chloroallyl aldehyde => trans-3-Chloroacrylic acid. trans-3-Chloroallyl aldehyde + H2O <=> trans-3-Chloroacrylic acid + 2 H+ (R05237, EC 1.2.1.3). Catalysed by aldehyde dehydrogenase (NAD+): P9515_03631.
cis-3-Chloroallyl aldehyde => cis-3-Chloroacrylic acid. cis-3-Chloroallyl aldehyde + H2O <=> cis-3-Chloroacrylic acid + 2 H+ (R05238, EC 1.2.1.3). Catalysed by aldehyde dehydrogenase (NAD+): P9515_03631.

This pathway is Chloroalkane and chloroalkene degradation - Prochlorococcus marinus MIT 9515.
KEGG pathway pmc00625
Class: Metabolism > Xenobiotics biodegradation and metabolism
